# Cardiolipin Biosynthesis CL(i-12:0/a-21:0/i-22:0/i-16:0) (SMP0050711, PW051619)

Organism: Homo sapiens
Category: Disease

## Description
Cardiolipin (CL) is an important component of the inner mitochondrial membrane where it constitutes about 20% of the total lipid composition. It is essential for the optimal function of numerous enzymes that are involved in mitochondrial energy metabolism. (Wikipedia) Cardiolipin biosynthesis occurs mainly in the mitochondria, but there also exists an alternative synthesis route for CDP-diacylglycerol that takes place in the endoplasmic reticulum. This second route may supplement this pathway. All membrane-localized enzymes are coloured dark green in the image. First, dihydroxyacetone phosphate (or glycerone phosphate) from glycolysis is used by the cytosolic enzyme glycerol-3-phosphate dehydrogenase [NAD(+)] to synthesize sn-glycerol 3-phosphate. Second, the mitochondrial outer membrane enzyme glycerol-3-phosphate acyltransferase esterifies an acyl-group to the sn-1 position of sn-glycerol 3-phosphate to form 1-acyl-sn-glycerol 3-phosphate (lysophosphatidic acid or LPA). Third, the enzyme 1-acyl-sn-glycerol-3-phosphate acyltransferase converts LPA into phosphatidic acid (PA or 1,2-diacyl-sn-glycerol 3-phosphate) by esterifying an acyl-group to the sn-2 position of the glycerol backbone. PA is then transferred to the inner mitochondrial membrane to continue cardiolipin synthesis. Fourth, magnesium-dependent phosphatidate cytidylyltransferase catalyzes the conversion of PA into CDP-diacylglycerol. Fifth, CDP-diacylglycerol--glycerol-3-phosphate 3-phosphatidyltransferase synthesizes phosphatidylglycerophosphate (PGP). Sixth, phosphatidylglycerophosphatase and protein-tyrosine phosphatase dephosphorylates PGP to form phosphatidylglycerol (PG). Last, cardiolipin synthase catalyzes the synthesis of cardiolipin by transferring a phosphatidyl group from a second CDP-diacylglycerol to PG. It requires a divalent metal cation cofactor. Newly synthesized cardiolipins undergo remodeling, a process carried out by the enzyme tafazzin. A mutated tafazzin gene disrupts this post-synthetic remodeling and causes Barth syndrome (BTHS), an X-linked human disease (PMID: 16973164). BTHS patients seem to lack acyl specificity and consequently, many potential cardiolipin species can exist (PMID: 16226238).

## Proteins
Phosphatidate cytidylyltransferase 2 (CDS2, O95674); Cardiolipin synthase (CRLS1, Q9UJA2); CDP-diacylglycerol--glycerol-3-phosphate 3-phosphatidyltransferase, mitochondrial (PGS1, Q32NB8); Glycerol-3-phosphate acyltransferase 1, mitochondrial (GPAM, Q9HCL2); Glycerol-3-phosphate dehydrogenase [NAD(+)], cytoplasmic (GPD1, P21695); Phosphatidylglycerophosphatase and protein-tyrosine phosphatase 1 (PTPMT1, Q8WUK0); 1-acyl-sn-glycerol-3-phosphate acyltransferase epsilon (AGPAT5, Q9NUQ2)

## Metabolites
Anteisoheneicosanoyl-CoA; CDP-DG(i-12:0/a-21:0); CDP-DG(i-22:0/i-16:0); CL(i-12:0/a-21:0/i-22:0/i-16:0); Coenzyme A; Cytidine monophosphate; Cytidine triphosphate; Dihydroxyacetone phosphate; Glycerol 3-phosphate; Hydrogen Ion; Isododecanoyl-CoA; LPA(i-12:0/0:0); NAD; NADH; PA(i-12:0/a-21:0); PG(i-12:0/a-21:0); PGP(i-12:0/a-21:0); Phosphate; Pyrophosphate; Water

## Reactions and transport
1. NADH + Dihydroxyacetone phosphate + Hydrogen Ion => NAD + Glycerol 3-phosphate; catalysed by Glycerol-3-phosphate dehydrogenase [NAD(+)], cytoplasmic (GPD1)
2. Isododecanoyl-CoA + Glycerol 3-phosphate => Coenzyme A + LPA(i-12:0/0:0); catalysed by Glycerol-3-phosphate acyltransferase 1, mitochondrial (GPAM)
3. LPA(i-12:0/0:0) + Anteisoheneicosanoyl-CoA => Coenzyme A + PA(i-12:0/a-21:0); catalysed by 1-acyl-sn-glycerol-3-phosphate acyltransferase epsilon (AGPAT5)
4. Cytidine triphosphate + PA(i-12:0/a-21:0) => CDP-DG(i-12:0/a-21:0) + Pyrophosphate; catalysed by Phosphatidate cytidylyltransferase 2 (CDS2); EC 2.7.7.41
5. CDP-DG(i-12:0/a-21:0) + Glycerol 3-phosphate => Cytidine monophosphate + PGP(i-12:0/a-21:0); catalysed by CDP-diacylglycerol--glycerol-3-phosphate 3-phosphatidyltransferase, mitochondrial (PGS1); EC 2.7.8.5
6. Water + PGP(i-12:0/a-21:0) => Phosphate + PG(i-12:0/a-21:0); catalysed by Phosphatidylglycerophosphatase and protein-tyrosine phosphatase 1 (PTPMT1)
7. CDP-DG(i-22:0/i-16:0) + PG(i-12:0/a-21:0) => Cytidine monophosphate + CL(i-12:0/a-21:0/i-22:0/i-16:0); catalysed by Cardiolipin synthase (CRLS1)

## Linked pathways
Glycolysis via Dihydroxyacetone phosphate

## References
PMID 16678169, PMID 21173190, PMID 22409430, PMID 18238778, PMID 16460752, PMID 24549054, PMID 7772607, PMID 14702039, PMID 17974005